# Cardiolipin Biosynthesis CL(i-15:0/i-15:0/i-16:0/17:0) (PW599935)

Organism: Bos taurus
Category: Metabolic
Propagated by homology from PW451684

## Reactions among these elements
1. Dihydroxyacetone phosphate + NADH => Glycerol 3-phosphate + NAD; catalysed by Glycerol-3-phosphate dehydrogenase [NAD(+)], cytoplasmic (GPD1)
2. Isopentadecanoyl-CoA + Glycerol 3-phosphate => Coenzyme A + LysoPA(i-15:0/0:0); catalysed by Glycerol-3-phosphate acyltransferase

## Proteins
Glycerol-3-phosphate dehydrogenase [NAD(+)], cytoplasmic (GPD1, Q5EA88); Glycerol-3-phosphate dehydrogenase [NAD(+)], cytoplasmic (GPD1, Q2HJE6); Phosphatidate cytidylyltransferase 2 (CDS2, A0JNC1); CDP-diacylglycerol--glycerol-3-phosphate 3-phosphatidyltransferase, mitochondrial (PGS1, Q2KJ28); Glycerol-3-phosphate acyltransferase; 1-Acyl-sn-glycerol-3-phosphate acyltransferase epsilon; Phosphatidylglycerophosphatase and protein-tyrosine phosphatase 1; Cardiolipin synthase

## Genes in the diagram
GPAM, AGPAT4, PTPMT1, CRLS1

## Metabolites
CDP-DG(i-15:0/i-15:0); Coenzyme A; Cytidine monophosphate; Cytidine triphosphate; Dihydroxyacetone phosphate; Glycerol 3-phosphate; Hydrogen Ion; Isopentadecanoyl-CoA; LysoPA(i-15:0/0:0); NAD; NADH; PA(i-15:0/i-15:0); PG(16:0/16:0); Phosphate; Pyrophosphate; Water

## Summary
Cardiolipin (CL) is an important component of the inner mitochondrial membrane where it constitutes about 20% of the total lipid composition. It is essential for the optimal function of numerous enzymes that are involved in mitochondrial energy metabolism (Wikipedia). Cardiolipin biosynthesis occurs mainly in the mitochondria, but there also exists an alternative synthesis route for CDP-diacylglycerol that takes place in the endoplasmic reticulum. This second route may supplement this pathway. All membrane-localized enzymes are coloured dark green in the image. First, dihydroxyacetone phosphate (or glycerone phosphate) from glycolysis is used by the cytosolic enzyme glycerol-3-phosphate dehydrogenase [NAD(+)] to synthesize sn-glycerol 3-phosphate. Second, the mitochondrial outer membrane enzyme glycerol-3-phosphate acyltransferase esterifies an acyl-group to the sn-1 position of sn-glycerol 3-phosphate to form 1-acyl-sn-glycerol 3-phosphate (lysophosphatidic acid or LPA). Third, the enzyme 1-acyl-sn-glycerol-3-phosphate acyltransferase converts LPA into phosphatidic acid (PA or 1,2-diacyl-sn-glycerol 3-phosphate) by esterifying an acyl-group to the sn-2 position of the glycerol backbone. PA is then transferred to the inner mitochondrial membrane to continue cardiolipin synthesis. Fourth, magnesium-dependent phosphatidate cytidylyltransferase catalyzes the conversion of PA into CDP-diacylglycerol. Fifth, CDP-diacylglycerol--glycerol-3-phosphate 3-phosphatidyltransferase synthesizes phosphatidylglycerophosphate (PGP). Sixth, phosphatidylglycerophosphatase and protein-tyrosine phosphatase dephosphorylates PGP to form phosphatidylglycerol (PG). Last, cardiolipin synthase catalyzes the synthesis of cardiolipin by transferring a phosphatidyl group from a second CDP-diacylglycerol to PG. It requires a divalent metal cation cofactor.